One subsystem of AGORA2 Proteus mirabilis HI4320, a genome-scale metabolic model of Proteus mirabilis HI4320, version 2.01: 26 reactions and 39 genes.
Reactions are grouped by the subsystem they have in other AGORA2 strains.

- Aminoacetaldehyde + H2O + NAD+ <=> Glycine + 2 H+ + NADH in the cytoplasm. aldehyde dehydrogenase (aminoacetaldehyde, nad[c]) (EC 1.2.1.3), encoded by PMI_RS10410 or gapA or PMI_RS10410.
- Acyl coenzyme A + H2O <=> R total + CoA + 2 H+ in the cytoplasm. Acyl-CoA hydrolase, encoded by PMI_RS08275.
- (R)-Acetoin <=> (S)-Acetoin in the cytoplasm. (R)-Acetoin racemase, encoded by rpe or rpe.
- CO2 + NADH + Succinyl-CoA => 2-Oxoglutarate + CoA + NAD+ in the cytoplasm. 2-Oxogluterate synthase (EC 1.2.4.2, 1.8.1.4, 2.3.1.61), encoded by sucA or odhB or PMI_RS02165.
- D-Glyceraldehyde + H+ + NADH <=> Glycerol + NAD+ in the cytoplasm. alcohol dehydrogenase (glycerol) (EC 1.1.1.1), encoded by adhE or yiaY or PMI_RS13390 or PMI_RS13905 or yiaY.
- glycerone + Phosphoenolpyruvate => Dihydroxyacetone phosphate + Pyruvate in the cytoplasm. Dihydroxyacetone phosphotransferase (EC 2.7.1.121), encoded by dhaM or dhaM or dhaL or dhaK.
- Dihydroxyacetone phosphate => methylglyoxal + phosphate in the cytoplasm. Methylglyoxal Synthase (EC 4.2.3.3), encoded by PMI_RS03880 or PMI_RS03880.
- Reduced glutathione + methylglyoxal => (R)-S-lactoylglutathionate(1-) in the cytoplasm. Lactoylglutathione Lyase (EC 4.4.1.5), encoded by gloA or gloA.
- H2O + (R)-S-lactoylglutathionate(1-) => Reduced glutathione + H+ + D-lactate in the cytoplasm. Hydroxyacylglutathione Hydrolase (EC 3.1.2.6), encoded by gloB or gloB.
- 2 Ferricytochrome c + D-lactate => 2 Ferrocytochrome C + 2 H+ + Pyruvate in the cytoplasm. D-Lactate dehydrogenase irreversible (EC 1.1.2.4, 1.1.2.5), encoded by dld or dld or PMI_RS05700.
- 2-Oxobutanoate + H+ + Pyruvate => (S)-2-Aceto-2-hydroxybutanoate + CO2 in the cytoplasm. 2-aceto-2-hydroxybutanoate synthase (EC 2.2.1.6), encoded by ilvB or alsS.
- D-lactate + NAD+ <=> H+ + NADH + Pyruvate in the cytoplasm. D-Lactate Dehydrogenase (EC 1.1.1.28), encoded by dld or PMI_RS05700 or dld or dld or PMI_RS05700 or dld.
- CoA + Pyruvate => Acetyl-CoA + Formate in the cytoplasm. pyruvate formate lyase (EC 2.3.1.54), encoded by cutC or pflB or grcA or pflA or cutD.
- Acetaldehyde + CoA + NAD+ <=> Acetyl-CoA + H+ + NADH in the cytoplasm. acetaldehyde dehydrogenase (acetylating) (EC 1.2.1.10), encoded by PMI_RS13400 or adhE or PMI_RS13400.
- Acetyl-CoA + Carboxybiotin-carboxyl-carrier protein => Holocarboxylase (biotin covalent bound to Lys residue of apoC) + Malonyl-CoA in the cytoplasm. Acetyl-CoA:carbon-dioxide ligase (ADP-forming) (EC 6.4.1.2), encoded by (accA or accA) and accD.
- Acetyl-CoA + phosphate <=> Acetyl phosphate + CoA in the cytoplasm. phosphotransacetylase (EC 2.3.1.8), encoded by pta or pta.
- Acetate + ATP <=> Acetyl phosphate + ADP in the cytoplasm. acetate kinase (EC 2.7.2.1), encoded by ackA or ackA.
- Acetyl phosphate + H2O => Acetate + H+ + phosphate in the cytoplasm. acylphosphatase (2) (EC 3.6.1.7), encoded by PMI_RS03895.
- Acetate + Diphosphate => Acetyl phosphate + phosphate in the cytoplasm. Pyrophosphate:acetate phosphotransferase, encoded by PMI_RS10835 or PMI_RS10835.
- H2O + Pyruvate + Ubiquinone-8 => Acetate + CO2 + Ubiquinol-8 in the cytoplasm. pyruvate oxidase (EC 1.2.2.2), encoded by poxB.
- H+ + Pyruvate => Acetaldehyde + CO2 in the cytoplasm. pyruvate decarboxylase (EC 4.1.1.1), encoded by PMI_RS04150 or PMI_RS01075 or PMI_RS01075 or PMI_RS04150.
- H+ + O2 + phosphate + Pyruvate => Acetyl phosphate + CO2 + Hydrogen peroxide in the cytoplasm. pyruvate oxidase (EC 1.2.3.3), encoded by poxB.
- D-lactate + Ubiquinone-8 => Pyruvate + Ubiquinol-8 in the cytoplasm. D-lactate dehydrogenase (EC 1.1.2.4), encoded by dld or dld or PMI_RS05700.
- L-lactate => Acetaldehyde + Formate in the cytoplasm. S lactate acetaldehyde lyase formate forming, encoded by deoC or deoC.
- L-malate + NADP+ => CO2 + NADPH + Pyruvate in the cytoplasm. Malic Enzyme (NADP) (EC 1.1.1.40), encoded by maeB or maeB.
- CO2 + H2O + Phosphoenolpyruvate => H+ + Oxaloacetate + phosphate in the cytoplasm. phosphoenolpyruvate carboxylase (EC 4.1.1.31), encoded by ppc or ppc.

Subsystem: Pyruvate metabolism